Nocardia farcinica IFM 10152 SEED model (ModelSEED/ProjectNotebooks): Pyruvate metabolism I: anaplerotic reactions, PEP
Organism: Nocardia farcinica IFM 10152
4 reactions and 4 genes.

1. (S)-Malate:NADP+ oxidoreductase(oxaloacetate-decarboxylating), EC 1.1.1.38
   NADP + L-Malate → NADPH + CO2 + Pyruvate  (cytosol)
   Genes: peg.4527

2. Pyruvate:carbon-dioxide ligase (ADP-forming), EC 6.4.1.1
   ATP + Pyruvate + H2CO3 ⇌ ADP + Phosphate + Oxaloacetate + H+  (cytosol)
   Genes: peg.4041

3. GTP:oxaloacetate carboxy-lyase (transphosphorylating), EC 4.1.1.32
   Oxaloacetate + GTP + H+ → CO2 + GDP + Phosphoenolpyruvate  (cytosol)
   Genes: peg.5266

4. ATP:pyruvate O2-phosphotransferase, EC 2.7.1.40
   ATP + Pyruvate ⇌ ADP + Phosphoenolpyruvate  (cytosol)
   Genes: peg.1871